523796.83 (emmamglass/PATHGENN): Vitamin B6 metabolism
Organism: Staphylococcus aureus subsp. aureus ST398
7 reactions and 8 genes.
The model file names no subsystems; reactions are grouped by the subsystem or pathway that their identifiers have in BiGG, VMH, KEGG or MetaCyc, so a group may be only a fragment of its pathway.
The model names genes by KEGG entries, such as sud:ST398NM01_1331. These are probably homologs, not this organism's own genes.

reaction | equation | compartment | EC | gene rule | PMID
rxn03446_c: O-Phospho-4-hydroxy-L-threonine phospho-lyase (adding water) | 4-(Phosphonooxy)-threonine + H2O → 4-Hydroxy-L-threonine + Phosphate | cytosol | 4.2.3.1 | sud:ST398NM01_1331 or cfm:BJL90_20215 | -
rxn38275_c: PYRIDOXINE-4-DEHYDROGENASE-RXN | Pyridoxol + NADP ⇌ Pyridoxal + NADPH + H+ | cytosol | 1.1.1.65 | pcay:FRD00_18030 or lcy:LC20004_06985 or eda:GWR55_17120 | -
rxn38691_c: Rxnbwi-11.D | ATP + Pyridoxal ⇌ Pyridoxal phosphate + ADP + H+ | cytosol | 2.7.1.35 | rsk:RSKD131_0231 or sau:SA0537 | -
rxn38692_c: 2.7.1.35 (Plastidal) | ATP + Pyridoxol ⇌ Pyridoxine phosphate + ADP + H+ | cytosol | 2.7.1.-, 2.7.1.35 | rsk:RSKD131_0231 or sau:SA0537 | -
rxn38694_c: 2.7.1.35 (Plastidal) | PM + ATP ⇌ Pyridoxamine phosphate + ADP + H+ | cytosol | 2.7.1.35 | rsk:RSKD131_0231 or sau:SA0537 | -
rxn03951_c: NAD-dependent threonine 4-phosphate dehydrogenase | NAD + 4-(Phosphonooxy)-threonine ⇌ 2-Amino-3-oxo-4-phosphonooxybutyrate + NADH + H+ | cytosol | 1.1.1.262 | rhj:HZY79_12550 | -
rxn05116_c: rxn05116 | H+ + 2-Amino-3-oxo-4-phosphonooxybutyrate → 3-Amino-2-oxopropyl phosphate + CO2 | cytosol | - | rhj:HZY79_12550 | -

Genes: sud:ST398NM01_1331, cfm:BJL90_20215, pcay:FRD00_18030, lcy:LC20004_06985, eda:GWR55_17120, rsk:RSKD131_0231, sau:SA0537, rhj:HZY79_12550